AGORA2 Streptococcus mutans 11A1: Lysine metabolism
Organism: Streptococcus mutans 11A1
11 reactions and 12 genes.

- N2-Acetyl-L-aminoadipyl-delta-phosphate + NADPH => N2-Acetyl-L-aminoadipate semialdehyde + NADP+ + phosphate in the cytosol. Lysine biosynthesis AAA pathway 2/AcetylCoA to Lysine, encoded by SMU3_RS07710 or I6L88_RS04405 [WP_002263802.1].
- H2O + Lysopine + NADP+ <=> H+ + L-lysine + NADPH + Pyruvate in the cytosol. N2-(D-1-carboxylethyl)-L-lysine:NADP+ oxidoreductase (L-lysine-forming), encoded by SMU3_RS08065 or WP_002274166.1.
- L-Aspartate 4-semialdehyde + Pyruvate <=> 4-hydroxy-tetrahydrodipicolinate + H2O + H+ in the cytosol. 4-hydroxy-tetrahydrodipicolinate synthase, encoded by 857155.3.317.peg.
- 4-hydroxy-tetrahydrodipicolinate + H+ + NADH <=> H2O + NAD+ + 2,3,4,5-Tetrahydrodipicolinate in the cytosol. 4-hydroxy-tetrahydrodipicolinate reductase, encoded by 857155.3.864.peg.
- L-glutamate + H2O + H+ + 2,3,4,5-Tetrahydrodipicolinate => LL-2,6-Diaminoheptanedioate + 2-Oxoglutarate in the cytosol. L,L-diaminopimelate aminotransferase (irreversible), encoded by 857155.3.1530.peg.
- LL-2,6-Diaminoheptanedioate <=> meso-2,6-Diaminoheptanedioate in the cytosol. diaminopimelate epimerase (EC 5.1.1.7), encoded by I6L88_RS05240 [WP_002261952.1].
- 2-Oxoglutarate + N6-Acetyl-LL-2,6-diaminoheptanedioate <=> N Acetyl L 2 amino 6 oxopimelate + L-glutamate in the cytosol. Acetyl-L,L-diaminopimelate aminotransferase (EC 2.6.1.-), encoded by 857155.3.183.peg.
- H2O + NAD+ + L-saccharopinate(1-) <=> L-allysine + L-glutamate + H+ + NADH in the cytosol. N6-(L-1,3-Dicarboxypropyl)-L-lysine:NAD+ oxidoreductase, encoded by WP_002263161.1.
- NAD+ + 2,3,4,5-Tetrahydrodipicolinate <=> 2,3-Dihydrodipicolinate + H+ + NADH in the cytosol. 2,3,4,5-Tetrahydrodipicolinate:NAD+ oxidoreductase, encoded by WP_002274261.1.
- 2,3-Dihydrodipicolinate + H+ + NADPH => NADP+ + 2,3,4,5-Tetrahydrodipicolinate in the cytosol. dihydrodipicolinate reductase (NADPH) (EC 1.3.1.26), encoded by WP_002274261.1.
- H2O + N6-Acetyl-LL-2,6-diaminoheptanedioate => LL-2,6-Diaminoheptanedioate + Acetate in the cytosol. N-acetyl-L,L-diaminopimelate deacetylase irreversible, encoded by SMU3_RS08370.

Genes: 857155.3.1530.peg, 857155.3.864.peg, 857155.3.317.peg, SMU3_RS07710, I6L88_RS04405, 857155.3.183.peg, SMU3_RS08065, WP_002274166.1, SMU3_RS08370, I6L88_RS05240, WP_002274261.1, WP_002263161.1